One subsystem of Caccovivens_sp944383685_corn_gapFilled_adapted (ParkinsonLab/Chicken_microbiome), a genome-scale metabolic model of an organism or community that the file does not name: 3 reactions and 2 genes.

- L-Glutamine + D-fructose-6-phosphate ⇌ L-Glutamate + D-Glucosamine phosphate in the cytosol. L-glutamine:D-fructose-6-phosphate isomerase (deaminating) (EC 2.6.1.16, 5.3.1.19), encoded by k141_97_2011_278. KEGG R00768; MetaNetX MNXR106675.
- L-Glutamine + 6-O-phosphonato-beta-D-fructofuranose ⇌ L-Glutamate + D-Glucosamine phosphate in the cytosol. L-glutamine:D-fructose-6-phosphate isomerase (deaminating) (EC 2.6.1.16, 5.3.1.19), encoded by k141_97_2011_278.
- D-Glucosamine1-phosphate ⇌ D-Glucosamine phosphate in the cytosol. D-Glucosamine 1-phosphate 1,6-phosphomutase (EC 5.4.2.10), encoded by k141_74_1140_2426. KEGG R02060; MetaNetX MNXR102526.

Subsystem: UDP-N-acetyl-D-glucosamine biosynthesis I